Reactions with no subsystem in an organism or community that the file does not name (part 2 of 16)
Subsystem of metaCyc (sthiele/pyasp), a genome-scale metabolic model of an organism or community that the file does not name. It holds 3270 reactions.

207. phosphatidylserine-specific phospholipase A1 activity (RXN-10728)
   a phosphatidylcholine: C10H18NO8R1R2P + H2O: H2O <-> a 1-lyso-2-acyl-sn-glycero-3-phosphocholine: C9H19NO7R2P + a fatty acid anion: CO2R  (CCO-CYTOSOL)

208. 2.3.1.135-RXN (_2.3.1.135-RXN)
   a retinol-(cellular-retinol-binding-protein): C20H29OProtein + a phosphatidylcholine: C10H18NO8R1R2P <-> a retinyl-ester-(cellular-retinol-binding-protein): C21H28O2ProteinR2 + a 1-lyso-2-acyl-sn-glycero-3-phosphocholine: C9H19NO7R2P  (CCO-CYTOSOL)

209. 2-lysophosphatidylcholine acylhydrolase (LYSOPHOSPHOLIPASE-RXN)
   a 1-lyso-2-acyl-sn-glycero-3-phosphocholine: C9H19NO7R2P + H2O: H2O <-> a carboxylate: CO2R + L-1-glycero-3-phosphocholine: C8H20NO6P + H+: H  (CCO-CYTOSOL)

210. 1.2.99.3-RXN (_1.2.99.3-RXN)
   an aldehyde: CHOR + an oxidized electron acceptor: + H2O: H2O <-> a carboxylate: CO2R + a reduced electron acceptor: H2an oxidized electron acceptor  (CCO-CYTOSOL)

211. 1.2.99.7-RXN (_1.2.99.7-RXN)
   an aldehyde: CHOR + H2O: H2O + an oxidized electron acceptor: <-> a carboxylate: CO2R + a reduced electron acceptor: H2an oxidized electron acceptor  (CCO-CYTOSOL)

212. AORDd (CARBOXYLATE-REDUCTASE-RXN)
   an aldehyde: CHOR + an oxidized electron acceptor: + H2O: H2O <-> a carboxylate: CO2R + a reduced electron acceptor: H2an oxidized electron acceptor  (CCO-CYTOSOL)

213. B-esterase (CARBOXYLESTERASE-RXN)
   a carboxylic ester: CO2R2 + H2O: H2O <-> an alcohol: HOR + a carboxylate: CO2R  (CCO-CYTOSOL)

214. ADH (ALCOHOL-DEHYDROG-GENERIC-RXN)
   an alcohol: HOR + NAD+: C21H26N7O14P2 <-> an aldehyde or ketone: + NADH: C21H27N7O14P2 + H+: H  (CCO-CYTOSOL)

215. NAO (RXN-11045)
   a nitroalkane: + oxygen: O2 + H2O: H2O <-> an aldehyde or ketone: + nitrite: NO2 + hydrogen peroxide: H2O2 + H+: H  (CCO-CYTOSOL)

216. heme d biosynthesis (RXN-8073)
   protoheme IX: C34H30N4O4Fe + hydrogen peroxide: H2O2 <-> heme d: C34H32N4O6Fe  (CCO-CYTOSOL)

217. RXN0-3381
   Cr6+: Cr + 2 NAD(P)H: HNAD(P)+ + oxygen: O2 <-> Cr3+: Cr + 2 NAD(P)+: + hydrogen peroxide: H2O2  (CCO-CYTOSOL)

218. RXN0-5473
   urate: C5H4N4O3 + 2 H2O: H2O + oxygen: O2 <-> S-allantoin: C4H6N4O3 + CO2: CO2 + hydrogen peroxide: H2O2  (CCO-CYTOSOL)

219. (1R,6R)-1,2,5,5a,6,7-hexahydrophenazine-1,6-dicarboxylate synthase (RXN-9034)
   2 2,3-dihydro-3-oxo-anthranilate: C7H5NO3 <-> 3 H+: H + phenazine-1-carboxylate: C13H7N2O2 + CO2: CO2 + oxygen: O2  (CCO-CYTOSOL)

220. RXN0-984
   N1-methyladenine: C6H8N5 + oxygen: O2 + 2-oxoglutarate: C5H4O5 <-> H+: H + adenine: C5H5N5 + CO2: CO2 + formaldehyde: CH2O + succinate: C4H4O4  (CCO-CYTOSOL)

221. RXN0-986
   1-ethyladenine: C7H9N5 + oxygen: O2 + 2-oxoglutarate: C5H4O5 <-> adenine: C5H5N5 + CO2: CO2 + acetaldehyde: C2H4O + succinate: C4H4O4  (CCO-CYTOSOL)

222. simazine hydrolase (RXN-8935)
   2 H+: H + simazine: C7H12N5Cl + oxygen: O2 <-> deethylsimazine: C5H8N5Cl + acetaldehyde: C2H4O + H2O: H2O  (CCO-CYTOSOL)

223. NDMA-dependent alcohol dehydrogenase (RXN-11454)
   ethanol: C2H6O + p-nitroso-N,N-dimethylaniline: C8H10N2O <-> acetaldehyde: C2H4O + 4-(hydroxylamino)-N,N-dimethylaniline: C8H12N2O  (CCO-CYTOSOL)

224. 2-NITROPROPANE-DIOXYGENASE-RXN (_2-NITROPROPANE-DIOXYGENASE-RXN)
   ethylnitronate: C2H4NO2 + oxygen: O2 + FMNH2: C17H21N4O9P <-> H+: H + acetaldehyde: C2H4O + nitrite: NO2 + H2O: H2O + FMN: C17H18N4O9P  (CCO-CYTOSOL)

225. 2.2.1.4-RXN (_2.2.1.4-RXN)
   acetoin: C4H8O2 + D-ribose-5-phosphate: C5H9O8P <-> 1-deoxy-D-altro-heptulose-7-phosphate: C7H13O9P + acetaldehyde: C2H4O  (CCO-CYTOSOL)

226. 4.1.2.30-RXN (_4.1.2.30-RXN)
   17-alpha-hydroxyprogesterone: C21H30O3 <-> androst-4-ene-3,17-dione: C19H26O2 + acetaldehyde: C2H4O  (CCO-CYTOSOL)

227. 4.1.2.42-RXN (_4.1.2.42-RXN)
   D-threonine: C4H9NO3 <-> glycine: C2H5NO2 + acetaldehyde: C2H4O  (CCO-CYTOSOL)

228. (24R,24'R)-Fucosterol-epoxide acetaldehyde-lyase (FUCOSTEROL-EPOXIDE-LYASE-RXN)
   (24R,24'R)-Fucosterol epoxide: C29H50O2 <-> 2 H+: H + desmosterol: C27H44O + acetaldehyde: C2H4O  (CCO-CYTOSOL)

229. rxn11730 (RXN-9702)
   D-allothreonine: C4H9NO3 <-> glycine: C2H5NO2 + acetaldehyde: C2H4O  (CCO-CYTOSOL)

230. RXN0-5234
   allothreonine: C4H9NO3 <-> acetaldehyde: C2H4O + glycine: C2H5NO2  (CCO-CYTOSOL)

231. 1.4.99.5-RXN (_1.4.99.5-RXN)
   glycine: C2H5NO2 + 2 an oxidized electron acceptor: <-> hydrogen cyanide: CHN + CO2: CO2 + 2 a reduced electron acceptor: H2an oxidized electron acceptor  (CCO-CYTOSOL)

232. RXN0-985
   N3-methylcytosine: C5H8N3O + oxygen: O2 + 2-oxoglutarate: C5H4O5 <-> H+: H + cytosine: C4H5N3O + CO2: CO2 + formaldehyde: CH2O + succinate: C4H4O4  (CCO-CYTOSOL)

233. RXN1F-17
   H+: H + indole carboxyl thiazole: C12H7N2O2S <-> camalexin: C11H8N2S + CO2: CO2  (CCO-CYTOSOL)

234. pyruvate:flavodoxin oxidoreductase (PYFLAVOXRE-RXN)
   an oxidized flavodoxin: + coenzyme A: C21H32N7O16P3S + pyruvate: C3H3O3 <-> a reduced flavodoxin: + CO2: CO2 + acetyl-CoA: C23H34N7O17P3S  (CCO-CYTOSOL)

235. RXN-8114
   trans-homoaconitate: C7H5O6 + acetyl-CoA: C23H34N7O17P3S + H2O: H2O <-> H+: H + pentane-1,3,4,5-tetracarboxylate: C9H8O8 + coenzyme A: C21H32N7O16P3S  (CCO-CYTOSOL)

236. RXN-10994
   Vibrio cholerae apo-VibB protein monomer: + coenzyme A: C21H32N7O16P3S <-> Vibrio cholerae VibB protein: + adenosine 3',5'-bisphosphate: C10H11N5O10P2  (CCO-CYTOSOL)

237. RXN-10868
   (22R,23R)-28-homobrassinolide: C29H50O6 + phosphoadenosine-5'-phosphosulfate: C10H11N5O13P2S <-> a (22R,23R)-28-homobrassinolide sulfate: C29H46O6R4 + adenosine 3',5'-bisphosphate: C10H11N5O10P2  (CCO-CYTOSOL)

238. RXN-10869
   (22R,23R)-28-homobrassinolide: C29H50O6 + phosphoadenosine-5'-phosphosulfate: C10H11N5O13P2S <-> H+: H + (22R,23R)-28-homobrassinolide-22-sulfate: C29H49O9S + adenosine 3',5'-bisphosphate: C10H11N5O10P2  (CCO-CYTOSOL)

239. RXN-10109
   H+: H + 2,5-dichloro-3-methyl-muconate: C7H4O4Cl2 <-> 2,5-dichloro-4-methyl-muconolactone: C7H5O4Cl2  (CCO-CYTOSOL)

240. RXN-10119
   3-chloro-5-fluorocatechol: C6H4O2FCl + oxygen: O2 <-> 2-chloro-4-fluoromuconate: C6H2O4FCl + 2 H+: H  (CCO-CYTOSOL)

241. RXN-10123
   2-chloro-4-fluoromuconate: C6H2O4FCl + H+: H <-> 2-chloro-4-fluoromuconolactone: C6H3O4FCl  (CCO-CYTOSOL)

242. RXN-10120
   3-chloro-6-fluorocatechol: C6H3O2FCl + oxygen: O2 <-> 4-chloro-2-fluoromuconate: C6H2O4FCl + H+: H  (CCO-CYTOSOL)

243. RXN-10121
   5-chloro-3-fluorocatechol: C6H4O2FCl + oxygen: O2 <-> 4-chloro-2-fluoromuconate: C6H2O4FCl + 2 H+: H  (CCO-CYTOSOL)

244. RXN-10742
   GSNHOH: + NADH: C21H27N7O14P2 + H+: H <-> S-nitrosoglutathione: C10H15N4O7S + NAD+: C21H26N7O14P2  (CCO-CYTOSOL)

245. RXN-10743
   a plastoquinone: C53H80O2 + NADH: C21H27N7O14P2 + H+: H <-> a plastoquinol: C53H84O2 + NAD+: C21H26N7O14P2  (CCO-CYTOSOL)

246. RXN-8814
   3-nitrotoluene: C7H7NO2 + oxygen: O2 + NADH: C21H27N7O14P2 <-> 4-methylcatechol: C7H8O2 + nitrite: NO2 + NAD+: C21H26N7O14P2  (CCO-CYTOSOL)

247. 4-ethylguaiacol dehydrogenase (RXN-9836)
   3 H+: H + 4-vinylguaiacol: C9H10O2 + NAD+: C21H26N7O14P2 <-> 4-ethylguaiacol: C9H12O2 + NADH: C21H27N7O14P2  (CCO-CYTOSOL)

248. RXN-9343
   a fatty aldehyde: C2H3OR + NADPH: C21H26N7O17P3 <-> a long-chain alcohol: CH3OR + NADH: C21H27N7O14P2  (CCO-CYTOSOL)

249. 4-ethylphenol dehydrogenase (RXN-9837)
   3 H+: H + 4-vinylphenol: C8H8O + NAD+: C21H26N7O14P2 <-> 4-ethylphenol: C8H10O + NADH: C21H27N7O14P2  (CCO-CYTOSOL)

250. RXN-9881
   1,2,3-trichlorobenzene: C6H3Cl3 + oxygen: O2 + NADH: C21H27N7O14P2 + H+: H <-> 1,2,3-trichlorobenzene dihydrodiol: C6H5O2Cl3 + NAD+: C21H26N7O14P2  (CCO-CYTOSOL)

251. RXN-9882
   1,2,3-trichlorobenzene dihydrodiol: C6H5O2Cl3 + NAD+: C21H26N7O14P2 <-> 3,4,5-trichlorocatechol: C6H2O2Cl3 + NADH: C21H27N7O14P2 + 2 H+: H  (CCO-CYTOSOL)

252. RXN1A0-6322
   2 H+: H + actinorhodin intermediate: C32H26O12 + FMN: C17H18N4O9P + NADH: C21H27N7O14P2 + oxygen: O2 <-> actinorhodin: C32H26O14 + FMNH2: C17H21N4O9P + NAD+: C21H26N7O14P2  (CCO-CYTOSOL)

253. RXN-9769
   dimethylsulfone: C2H6O2S + oxygen: O2 + FMNH2: C17H21N4O9P <-> 4 H+: H + methanesulfonate: CH3O3S + formaldehyde: CH2O + FMN: C17H18N4O9P  (CCO-CYTOSOL)

254. (2S)-2-amino-4-deoxychorismate:FMN oxidoreductase (RXN-9293)
   2-amino-2-deoxy-isochorismate: C10H10NO5 + FMN: C17H18N4O9P <-> 3-(1-carboxyvinyloxy)anthranilate: C10H7NO5 + FMNH2: C17H21N4O9P  (CCO-CYTOSOL)

255. D-Glucose-1-phosphate:riboflavin 5'-phosphotransferase (RIBOFLAVIN-PHOSPHOTRANSFERASE-RXN)
   riboflavin: C17H19N4O6 + alpha-D-glucose 1-phosphate: C6H11O9P <-> FMN: C17H18N4O9P + beta-D-glucose: C6H12O6  (CCO-CYTOSOL)

256. RXN-10772
   beta-gentiobiose: C12H22O11 + H2O: H2O <-> 2 beta-D-glucose: C6H12O6  (CCO-CYTOSOL)

257. RXN-10783
   esculin: C15H16O9 + H2O: H2O <-> esculetin: C9H6O4 + beta-D-glucose: C6H12O6  (CCO-CYTOSOL)

258. RXN-8335
   H+: H + 3,4,6-trihydroxy-cis-cinnamate: C9H7O5 <-> esculetin: C9H6O4 + H2O: H2O  (CCO-CYTOSOL)

259. 2-methylthio-cis-ribozeatin hydroxylase activity (RXN-10751)
   2 H+: H + tRNA-(2-methylthio-N-6-isopentenyl adenosine): C11H14N5RS + oxygen: O2 <-> tRNA-(2-methylthio-N-6-(cis-hydroxy)isopentenyl adenosine): C11H14N5ORS + H2O: H2O  (CCO-CYTOSOL)

260. RXN-10860
   J-104303: C20H11N3O4 + beta-D-glucose: C6H12O6 <-> J-109384: C26H21N3O9 + H2O: H2O  (CCO-CYTOSOL)

261. RXN-10867
   H+: H + 3-(2,4-dihydroxyphenyl)-4,7-dihydroxycoumarin: C15H9O6 <-> coumestrol: C15H8O5 + H2O: H2O  (CCO-CYTOSOL)

262. phosphoribosylpyrophosphate phosphatase (RXN-10969)
   5-phospho-alpha-D-ribose 1-diphosphate: C5H8O14P3 + H2O: H2O <-> ribose-1,5-bisphosphate: C5H8O11P2 + phosphate: HO4P + H+: H  (CCO-CYTOSOL)

263. GDP-D-glucose phosphorylase (RXN-10786)
   GDP-alpha-D-glucose: C16H23N5O16P2 + phosphate: HO4P <-> glucose-1-phosphate: C6H11O9P + H+: H + GDP: C10H12N5O11P2  (CCO-CYTOSOL)

264. RXN-10795
   mannan: + GDP-alpha-D-mannose: C16H23N5O16P2 <-> mannan: + GDP: C10H12N5O11P2  (CCO-CYTOSOL)

265. RXN-4061
   GTP: C10H12N5O14P3 + H2O: H2O <-> H+: H + GDP: C10H12N5O11P2 + phosphate: HO4P  (CCO-CYTOSOL)

266. ALG2 (gene name, ambiguous) (RXN-5463)
   (mannosyl)2-(N-acetylglucosaminyl)2-diphosphodolichol: C108H178N2O27P2 + GDP-alpha-D-mannose: C16H23N5O16P2 <-> H+: H + (mannosyl)3-(N-acetylglucosaminyl)2-diphosphodolichol: C114H188N2O32P2 + GDP: C10H12N5O11P2  (CCO-CYTOSOL)

267. ALG11 (RXN-5464)
   (mannosyl)3-(N-acetylglucosaminyl)2-diphosphodolichol: C114H188N2O32P2 + GDP-alpha-D-mannose: C16H23N5O16P2 <-> H+: H + (mannosyl)4-(N-acetylglucosaminyl)2-diphosphodolichol: C120H198N2O37P2 + GDP: C10H12N5O11P2  (CCO-CYTOSOL)

268. RXN-5465
   (mannosyl)4-(N-acetylglucosaminyl)2-diphosphodolichol: C120H198N2O37P2 + GDP-alpha-D-mannose: C16H23N5O16P2 <-> H+: H + (mannosyl)5-(N-acetylglucosaminyl)2-diphosphodolichol: C126H208N2O42P2 + GDP: C10H12N5O11P2  (CCO-CYTOSOL)

269. ALG3 (RXN-5466)
   a dolichyl beta-D-mannosyl phosphate: C86H142O9P + (mannosyl)5-(N-acetylglucosaminyl)2-diphosphodolichol: C126H208N2O42P2 <-> a dolichyl phosphate: C80H131O4P + H+: H + (mannosyl)6-(N-acetylglucosaminyl)2-diphosphodolichol: C132H218N2O47P2  (CCO-CYTOSOL)

270. ALG9 (RXN-5467)
   a dolichyl beta-D-mannosyl phosphate: C86H142O9P + (mannosyl)6-(N-acetylglucosaminyl)2-diphosphodolichol: C132H218N2O47P2 <-> a dolichyl phosphate: C80H131O4P + H+: H + (mannosyl)7-(N-acetylglucosaminyl)2-diphosphodolichol: C138H228N2O52P2  (CCO-CYTOSOL)

271. ALG12 (RXN-5468)
   a dolichyl beta-D-mannosyl phosphate: C86H142O9P + (mannosyl)7-(N-acetylglucosaminyl)2-diphosphodolichol: C138H228N2O52P2 <-> a dolichyl phosphate: C80H131O4P + H+: H + (mannosyl)8-(N-acetylglucosaminyl)2-diphosphodolichol: C144H238N2O57P2  (CCO-CYTOSOL)

272. ALG9 (RXN-5469)
   a dolichyl beta-D-mannosyl phosphate: C86H142O9P + (mannosyl)8-(N-acetylglucosaminyl)2-diphosphodolichol: C144H238N2O57P2 <-> a dolichyl phosphate: C80H131O4P + H+: H + (mannosyl)9-(N-acetylglucosaminyl)2-diphosphodolichol: C150H248N2O62P2  (CCO-CYTOSOL)

273. ALG6 (RXN-5470)
   a dolichyl beta-D-glucosyl phosphate: C86H142O9P + (mannosyl)9-(N-acetylglucosaminyl)2-diphosphodolichol: C150H248N2O62P2 <-> a dolichyl phosphate: C80H131O4P + H+: H + glucosyl-(mannosyl)9-(N-acetylglucosaminyl)2-diphosphodolichol: C156H258N2O67P2  (CCO-CYTOSOL)

274. ALG8 (RXN-5471)
   a dolichyl beta-D-glucosyl phosphate: C86H142O9P + glucosyl-(mannosyl)9-(N-acetylglucosaminyl)2-diphosphodolichol: C156H258N2O67P2 <-> a dolichyl phosphate: C80H131O4P + H+: H + (glucosyl)2(mannosyl)9-(N-acetylglucosaminyl)2-diphosphodolichol: C162H268N2O72P2  (CCO-CYTOSOL)

275. ALG10 (RXN-5472)
   a dolichyl beta-D-glucosyl phosphate: C86H142O9P + (glucosyl)2(mannosyl)9-(N-acetylglucosaminyl)2-diphosphodolichol: C162H268N2O72P2 <-> a dolichyl phosphate: C80H131O4P + H+: H + oligosaccharide-diphosphodolichol: C168H278N2O77P2  (CCO-CYTOSOL)

276. 2.4.1.109-RXN (_2.4.1.109-RXN)
   a dolichyl beta-D-mannosyl phosphate: C86H142O9P + a protein: <-> a dolichyl phosphate: C80H131O4P + an O-D-mannosyl-protein:  (CCO-CYTOSOL)

277. 2.4.1.117-RXN (_2.4.1.117-RXN)
   a dolichyl phosphate: C80H131O4P + UDP-D-glucose: C15H24N2O17P2 <-> a dolichyl beta-D-glucosyl phosphate: C86H142O9P + UDP: C9H11N2O12P2  (CCO-CYTOSOL)

278. 3.1.4.48-RXN (_3.1.4.48-RXN)
   a dolichyl beta-D-glucosyl phosphate: C86H142O9P + H2O: H2O <-> a dolichyl phosphate: C80H131O4P + H+: H + beta-D-glucose: C6H12O6  (CCO-CYTOSOL)

279. 2.4.1.153-RXN (_2.4.1.153-RXN)
   a dolichyl phosphate: C80H131O4P + UDP-alpha-N-acetyl-D-glucosamine: C17H25N3O17P2 <-> dolichyl N-acetyl-alpha-D-glucosaminyl phosphate: C88H145NO9P + UDP: C9H11N2O12P2  (CCO-CYTOSOL)

280. UDP-galactose:N-glycan beta-1,3-galactosyltransferase activity (RXN-10762)
   an N-glycan: + UDP-D-galactose: C15H22N2O17P2 <-> a galactose-beta-1,3-N-glycan: + UDP: C9H11N2O12P2  (CCO-CYTOSOL)

281. RXN-10764
   UDP-D-galactose: C15H22N2O17P2 + a glucosylceramide (I): C26H50NO8R1 <-> a lactosylceramide: C32H60NO13R1 + UDP: C9H11N2O12P2  (CCO-CYTOSOL)

282. UDP-glucose:4-aminobenzoate acylglucosyltransferase (RXN-6142)
   UDP-D-glucose: C15H24N2O17P2 + p-aminobenzoate: C7H6NO2 <-> p-aminobenzoate-beta-D-glucopyranosyl ester: C13H17NO7 + UDP: C9H11N2O12P2  (CCO-CYTOSOL)

283. 2,4-dihydroxy-7-methoxy-2H-1,4-benzoxazin-3(4H)-one 2-D-glucosyltransferase (RXN-7022)
   UDP-D-glucose: C15H24N2O17P2 + DIMBOA: C9H8NO5 <-> H+: H + DIMBOA-Glc: C15H18NO10 + UDP: C9H11N2O12P2  (CCO-CYTOSOL)

284. RXN-10874
   (22R,23R)-28-homocastasterone: C29H50O5 + phosphoadenosine-5'-phosphosulfate: C10H11N5O13P2S <-> H+: H + (22R,23R)-28-homocastasterone-22-O-sulfate: C29H49O8S + adenosine 3',5'-bisphosphate: C10H11N5O10P2  (CCO-CYTOSOL)

285. RXN-10880
   24-epicathasterone: C28H48O3 + phosphoadenosine-5'-phosphosulfate: C10H11N5O13P2S <-> H+: H + 24-epicathasterone-22-O-sulfate: C28H47O6S + adenosine 3',5'-bisphosphate: C10H11N5O10P2  (CCO-CYTOSOL)

286. RXN-11173
   4 H+: H + cis-enol-3-oxomelilotoyl-CoA: C30H40N7O19P3S <-> 4-hydroxycoumarin: C9H6O3 + coenzyme A: C21H32N7O16P3S + 3 H2: H2  (CCO-CYTOSOL)

287. RXN-11265
   benzoyl-CoA: C28H36N7O17P3S + 2-phenylethanol: C8H10O <-> phenylethylbenzoate: C15H14O2 + coenzyme A: C21H32N7O16P3S  (CCO-CYTOSOL)

288. RXN-8356
   7-O-beta-D-glucosyl-7-hydroxyflavone: C21H20O8 + malonyl-CoA: C24H33N7O19P3S <-> 7-hydroxyflavone 7-O-(6-malonyl-beta-D-glucoside): C24H21O11 + coenzyme A: C21H32N7O16P3S  (CCO-CYTOSOL)

289. 1-dodecanol-O-arachinoyltransferase (RXN-9356)
   arachidoyl-CoA: C41H74N7O17P3S + 1-dodecanol: C12H26O <-> a medium-chain ester: C2H2O2R2 + coenzyme A: C21H32N7O16P3S  (CCO-CYTOSOL)

290. RXN0-2043
   2-[(1R,6S)-1,6-dihydroxycyclohexa-2,4-dien-1-yl]acetyl-coA: C29H40N7O19P3S + 2 H2O: H2O + coenzyme A: C21H32N7O16P3S <-> acetyl-CoA: C23H34N7O17P3S + 3-hydroxyadipyl-CoA: C27H39N7O20P3S + 3 H+: H  (CCO-CYTOSOL)

291. RXN-8967
   (R)-citramalyl-CoA: C26H37N7O20P3S <-> acetyl-CoA: C23H34N7O17P3S + pyruvate: C3H3O3  (CCO-CYTOSOL)

292. 1.2.1.18-RXN (_1.2.1.18-RXN)
   malonate semialdehyde: C3H3O3 + coenzyme A: C21H32N7O16P3S + NADP+: C21H25N7O17P3 <-> acetyl-CoA: C23H34N7O17P3S + CO2: CO2 + NADPH: C21H26N7O17P3  (CCO-CYTOSOL)

293. 2.3.1.105-RXN (_2.3.1.105-RXN)
   acetyl-CoA: C23H34N7O17P3S + a 1-alkyl-sn-glycerol-3-phosphate: C3H8O6R1P <-> coenzyme A: C21H32N7O16P3S + a 1-alkyl-2-acetyl-sn-glycero-3-phosphate: C5H10O7R1P  (CCO-CYTOSOL)

294. RXN0-5065
   3,4-dihydroxyphenylacetyl-CoA: C29H38N7O19P3S + H2O: H2O <-> 3,4-dihydroxyphenylacetate: C8H7O4 + coenzyme A: C21H32N7O16P3S + H+: H  (CCO-CYTOSOL)

295. RXN3DJ-118
   sphinganine: C18H40NO2 + a fatty acyl CoA: C22H31N7O17RP3S <-> dihydroceramide: C19H38NO3R + coenzyme A: C21H32N7O16P3S  (CCO-CYTOSOL)

296. 1.1.1.34-RXN (_1.1.1.34-RXN)
   2 NADP+: C21H25N7O17P3 + coenzyme A: C21H32N7O16P3S + (R)-mevalonate: C6H11O4 <-> 2 H+: H + 2 NADPH: C21H26N7O17P3 + (S)-3-hydroxy-3-methylglutaryl-CoA: C27H39N7O20P3S  (CCO-CYTOSOL)

297. RXN-1441
   indole-3-acetaldoxime: C10H10N2O + 2 NADPH: C21H26N7O17P3 + oxygen: O2 + L-cysteine: C3H7NO2S <-> S-(indolylmethylthiohydroximoyl)-L-cysteine: C13H15N3O3S + 2 NADP+: C21H25N7O17P3 + 2 H2O: H2O  (CCO-CYTOSOL)

298. RXN-2207
   4-methylthiobutanaldoxime: C5H11NOS + 2 NADPH: C21H26N7O17P3 + oxygen: O2 + L-cysteine: C3H7NO2S <-> S-(4-methylthiobutylhydroximoyl)-L-cysteine: C8H16N2O3S2 + 2 NADP+: C21H25N7O17P3 + 2 H2O: H2O  (CCO-CYTOSOL)

299. RXN-3565
   vestitone: C16H14O5 + H+: H + NADPH: C21H26N7O17P3 <-> (-)-medicarpin: C16H14O4 + NADP+: C21H25N7O17P3 + H2O: H2O  (CCO-CYTOSOL)

300. Medicarpin:NADP+ 2'-oxidoreductase (PTEROCARPIN-SYNTHASE-RXN)
   (-)-medicarpin: C16H14O4 + NADP+: C21H25N7O17P3 + H2O: H2O <-> H+: H + NADPH: C21H26N7O17P3 + vestitone: C16H14O5  (CCO-CYTOSOL)

301. RXN-4001
   H+: H + (+)-maackiain: C16H12O5 + NADPH: C21H26N7O17P3 + oxygen: O2 <-> (+)-6a-hydroxymaackiain: C16H12O6 + NADP+: C21H25N7O17P3 + H2O: H2O  (CCO-CYTOSOL)

302. (Z)-phenylacetaldehyde-oxime,NADPH:oxygen oxidoreductase (addingcysteine) (RXN-4603)
   phenylacetaldoxime: C8H9NO + 2 NADPH: C21H26N7O17P3 + oxygen: O2 + L-cysteine: C3H7NO2S <-> S-(phenylacetothiohydroximoyl)-L-cysteine: C11H14N2O3S + 2 NADP+: C21H25N7O17P3 + 2 H2O: H2O  (CCO-CYTOSOL)

303. rxn02735 (RXN-5481)
   H+: H + UDP-4-dehydro-6-deoxy-D-glucose: C15H20N2O16P2 + NADPH: C21H26N7O17P3 <-> UDP-L-rhamnose: C15H22N2O16P2 + NADP+: C21H25N7O17P3  (CCO-CYTOSOL)

304. RXN-5482
   UDP-D-glucose: C15H24N2O17P2 + H+: H + NADPH: C21H26N7O17P3 <-> UDP-L-rhamnose: C15H22N2O16P2 + NADP+: C21H25N7O17P3 + H2O: H2O  (CCO-CYTOSOL)

305. cyclohexane hydroxylase (RXN-8697)
   H+: H + cyclohexane: C6H12 + oxygen: O2 + NADPH: C21H26N7O17P3 <-> cyclohexanol: C6H12O + H2O: H2O + NADP+: C21H25N7O17P3  (CCO-CYTOSOL)

306. RXN-8794
   geranylgeranyl-bacteriopheophytin: C55H69N4O6 + NADPH: C21H26N7O17P3 + H+: H <-> dihydrogeranylgeranyl-bacteriopheophytin: C55H71N4O6 + NADP+: C21H25N7O17P3  (CCO-CYTOSOL)

307. RXN-8795
   dihydrogeranylgeranyl-bacteriopheophytin: C55H71N4O6 + NADPH: C21H26N7O17P3 + H+: H <-> tetrahydrogeranylgeranyl-bacteriopheophytin: C55H73N4O6 + NADP+: C21H25N7O17P3  (CCO-CYTOSOL)

308. RXN-8796
   tetrahydrogeranylgeranyl-bacteriopheophytin: C55H73N4O6 + NADPH: C21H26N7O17P3 + H+: H <-> bacteriopheophytin a: C55H75N4O6 + NADP+: C21H25N7O17P3  (CCO-CYTOSOL)

309. RXN-8815
   2 H+: H + nitrobenzene: C6H5NO2 + 2 NADPH: C21H26N7O17P3 <-> hydroxyaminobenzene: C6H7NO + 2 NADP+: C21H25N7O17P3 + H2O: H2O  (CCO-CYTOSOL)

310. 5.4.4.1-RXN (_5.4.4.1-RXN)
   hydroxyaminobenzene: C6H7NO <-> 2-aminophenol: C6H7NO  (CCO-CYTOSOL)

311. RXN-9208
   O-methylandrocymbine: C22H28NO5 + NADPH: C21H26N7O17P3 <-> demecolcine: C21H26NO5 + NADP+: C21H25N7O17P3  (CCO-CYTOSOL)

312. RXN-9221
   3 H+: H + 2 cinchonidinone: C19H20N2O + NADPH: C21H26N7O17P3 + H2: H2 <-> cinchonidine: C19H23N2O + cinchonine: C19H23N2O + NADP+: C21H25N7O17P3  (CCO-CYTOSOL)

313. RXN-924
   2 NADP+: C21H25N7O17P3 + 2 H+: H + 4 e-: <-> 2 NADPH: C21H26N7O17P3  (CCO-CYTOSOL)

314. RXN-9911
   H+: H + 2 (2E,6E)-farnesyl diphosphate: C15H25O7P2 + NADPH: C21H26N7O17P3 <-> C30 botryococcene: C30H50 + 2 diphosphate: HO7P2 + NADP+: C21H25N7O17P3  (CCO-CYTOSOL)

315. RXN0-6256
   H+: H + 2-hydroxyethyldisulfide: C4H10O2S2 + NADPH: C21H26N7O17P3 <-> 2 2-mercaptoethanol: C2H6OS + NADP+: C21H25N7O17P3  (CCO-CYTOSOL)

316. RXN0-6511
   oxepin-CoA: C29H38N7O18P3S + NADP+: C21H25N7O17P3 + 2 H2O: H2O <-> 3-oxo-5,6-dehydrosuberyl-CoA: C29H39N7O20P3S + NADPH: C21H26N7O17P3 + 2 H+: H  (CCO-CYTOSOL)

317. RXN1F-16
   NADP+: C21H25N7O17P3 + dihydrocamalexate: C12H9N2O2S <-> H+: H + indole carboxyl thiazole: C12H7N2O2S + NADPH: C21H26N7O17P3  (CCO-CYTOSOL)

318. RXNQT-4314
   H+: H + 5-methylthiopentanaldoxime: C6H13NOS + NADPH: C21H26N7O17P3 + oxygen: O2 + L-cysteine: C3H7NO2S <-> S-5-methylthiopentylhydroximoyl-L-cysteine: C9H18N2O3S2 + NADP+: C21H25N7O17P3 + 2 H2O: H2O  (CCO-CYTOSOL)

319. RXNQT-4315
   H+: H + 6-methylthiohexanaldoxime: C7H15NOS + NADPH: C21H26N7O17P3 + oxygen: O2 + L-cysteine: C3H7NO2S <-> S-6-methylthiohexylhydroximoyl-L-cysteine: C10H20N2O3S2 + NADP+: C21H25N7O17P3 + 2 H2O: H2O  (CCO-CYTOSOL)

320. RXNQT-4316
   H+: H + 7-methylthioheptanaldoxime: C8H17NOS + NADPH: C21H26N7O17P3 + oxygen: O2 + L-cysteine: C3H7NO2S <-> S-7-methylthioheptylhydroximoyl-L-cysteine: C11H22N2O3S2 + NADP+: C21H25N7O17P3 + 2 H2O: H2O  (CCO-CYTOSOL)

321. RXNQT-4317
   H+: H + 8-methylthiooctanaldoxime: C9H19NOS + NADPH: C21H26N7O17P3 + oxygen: O2 + L-cysteine: C3H7NO2S <-> S-8-methylthiooctylhydroximoyl-L-cysteine: C12H24N2O3S2 + NADP+: C21H25N7O17P3 + 2 H2O: H2O  (CCO-CYTOSOL)

322. RXNQT-4318
   H+: H + 9-methylthiononanaldoxime: C10H21NOS + NADPH: C21H26N7O17P3 + oxygen: O2 + L-cysteine: C3H7NO2S <-> S-9-methylthiononylhydroximoyl-L-cysteine: C13H26N2O3S2 + NADP+: C21H25N7O17P3 + 2 H2O: H2O  (CCO-CYTOSOL)

323. R303-RXN
   an oxidized nitroaromatic compound: + NADPH: C21H26N7O17P3 <-> a reduced nitroaromatic compound: + NADP+: C21H25N7O17P3  (CCO-CYTOSOL)

324. 1.1.1.126-RXN (_1.1.1.126-RXN)
   NADP+: C21H25N7O17P3 + 2-dehydro-3-deoxy-D-gluconate: C6H9O6 <-> NADPH: C21H26N7O17P3 + (4S,5S)-4,5-dihydroxy-2,6-dioxohexanoate: C6H7O6 + H+: H  (CCO-CYTOSOL)

325. 1.1.1.134-RXN (_1.1.1.134-RXN)
   NADP+: C21H25N7O17P3 + dTDP-6-deoxy-L-talose: C16H24N2O15P2 <-> H+: H + NADPH: C21H26N7O17P3 + dTDP-4-dehydro-6-deoxy-L-mannose: C16H22N2O15P2  (CCO-CYTOSOL)

326. 1.1.1.151-RXN (_1.1.1.151-RXN)
   NADP+: C21H25N7O17P3 + pregnan-21-ol: C21H36O <-> H+: H + NADPH: C21H26N7O17P3 + pregnan-21-al: C21H34O  (CCO-CYTOSOL)

327. 1.1.1.168-RXN (_1.1.1.168-RXN)
   2-dehydropantolactone: C6H8O3 + NADPH: C21H26N7O17P3 + H+: H <-> (R)-pantolactone: C6H10O3 + NADP+: C21H25N7O17P3  (CCO-CYTOSOL)

328. 1.1.1.177-RXN (_1.1.1.177-RXN)
   NADP+: C21H25N7O17P3 + sn-glycerol-3-phosphate: C3H7O6P <-> H+: H + NADPH: C21H26N7O17P3 + D-glyceraldehyde-3-phosphate: C3H5O6P  (CCO-CYTOSOL)

329. RXN-2785
   D-glyceraldehyde-3-phosphate: C3H5O6P <-> D-ribulose-5-phosphate: C5H9O8P  (CCO-CYTOSOL)

330. 6PGLUCONDEHYDROG-RXN (_6PGLUCONDEHYDROG-RXN)
   6-phospho-D-gluconate: C6H10O10P + NAD(P)+: <-> D-ribulose-5-phosphate: C5H9O8P + CO2: CO2 + NAD(P)H: HNAD(P)+  (CCO-CYTOSOL)

331. 1.1.1.170-RXN (_1.1.1.170-RXN)
   3beta-hydroxy-4beta-methyl-5alpha-cholest-7-ene-4alpha-carboxylate: C29H47O3 + NAD(P)+: <-> NAD(P)H: HNAD(P)+ + CO2: CO2 + 4alpha-methyl-5alpha-cholest-7-en-3-one: C28H46O  (CCO-CYTOSOL)

332. 1.1.1.39-RXN (_1.1.1.39-RXN)
   (S)-malate: C4H4O5 + NAD+: C21H26N7O14P2 <-> NADH: C21H27N7O14P2 + CO2: CO2 + pyruvate: C3H3O3  (CCO-CYTOSOL)

333. 1.1.1.83-RXN (_1.1.1.83-RXN)
   NAD+: C21H26N7O14P2 + (R)-malate: C4H4O5 <-> NADH: C21H27N7O14P2 + CO2: CO2 + pyruvate: C3H3O3  (CCO-CYTOSOL)

334. 1.1.1.87-RXN (_1.1.1.87-RXN)
   homoisocitrate: C7H7O7 + NAD+: C21H26N7O14P2 <-> 2-oxoadipate: C6H6O5 + CO2: CO2 + NADH: C21H27N7O14P2  (CCO-CYTOSOL)

335. 1.1.1.92-RXN (_1.1.1.92-RXN)
   NAD(P)+: + D-glycerate: C3H5O4 + CO2: CO2 <-> NAD(P)H: HNAD(P)+ + 2-hydroxy-3-oxosuccinate: C4H2O6  (CCO-CYTOSOL)

336. 1.1.1.117-RXN (_1.1.1.117-RXN)
   D-arabinose: C5H10O5 + NAD(P)+: <-> NAD(P)H: HNAD(P)+ + D-arabinono-1,4-lactone: C5H8O5  (CCO-CYTOSOL)

337. 1.1.3.37-RXN (_1.1.3.37-RXN)
   D-arabinono-1,4-lactone: C5H8O5 + oxygen: O2 <-> H+: H + dehydro-D-arabinono-1,4-lactone: C5H5O5 + hydrogen peroxide: H2O2  (CCO-CYTOSOL)

338. 1.1.3.38-RXN (_1.1.3.38-RXN)
   oxygen: O2 + vanillyl alcohol: C8H10O3 <-> hydrogen peroxide: H2O2 + vanillin: C8H8O3  (CCO-CYTOSOL)

339. 1.1.3.40-RXN (_1.1.3.40-RXN)
   oxygen: O2 + D-mannitol: C6H14O6 <-> D-mannose: C6H12O6 + hydrogen peroxide: H2O2  (CCO-CYTOSOL)

340. 1.1.3.41-RXN (_1.1.3.41-RXN)
   xylitol: C5H12O5 + oxygen: O2 <-> alpha-D-xylose: C5H10O5 + hydrogen peroxide: H2O2  (CCO-CYTOSOL)

341. 4-HYDROXYMANDELATE-OXIDASE-RXN (_4-HYDROXYMANDELATE-OXIDASE-RXN)
   (S)-4-hydroxymandelate: C8H7O4 + H+: H + oxygen: O2 <-> hydrogen peroxide: H2O2 + CO2: CO2 + 4-hydroxybenzaldehyde: C7H6O2  (CCO-CYTOSOL)

342. FDH-N (RXN-11237)
   formate: CHO2 + a quinone: <-> CO2: CO2 + a quinol:  (CCO-CYTOSOL)

343. Hexadecanoate:hydrogen-peroxide oxidoreductase (FATTY-ACID-PEROXIDASE-RXN)
   H+: H + 2 hydrogen peroxide: H2O2 + palmitate: C16H31O2 <-> 3 H2O: H2O + CO2: CO2 + pentadecanal: C15H30O  (CCO-CYTOSOL)

344. 1.13.11.46-RXN (_1.13.11.46-RXN)
   oxygen: O2 + 4-hydroxyphenylpyruvate: C9H7O4 <-> CO2: CO2 + 4-hydroxymandelate: C8H7O4  (CCO-CYTOSOL)

345. 23-DIHYDROXYINDOLE-23-DIOXYGENASE-RXN (_23-DIHYDROXYINDOLE-23-DIOXYGENASE-RXN)
   2,3-dihydroxyindole: C8H7NO2 + oxygen: O2 <-> H+: H + anthranilate: C7H6NO2 + CO2: CO2  (CCO-CYTOSOL)

346. 1.14.16.3-RXN (_1.14.16.3-RXN)
   anthranilate: C7H6NO2 + tetrahydrobiopterin: C9H15N5O3 + oxygen: O2 <-> 3-hydroxyanthranilate: C7H6NO3 + dihydrobiopterin: C9H13N5O3 + H2O: H2O  (CCO-CYTOSOL)

347. 7,8-Dihydrobiopterin:NADP+ oxidoreductase (SEPIAPTERIN-REDUCTASE-RXN)
   NADP+: C21H25N7O17P3 + dihydrobiopterin: C9H13N5O3 <-> 2 H+: H + NADPH: C21H26N7O17P3 + sepiapterin: C9H10N5O3  (CCO-CYTOSOL)

348. Sepiapterin aminohydrolase (SEPIAPTERIN-DEAMINASE-RXN)
   H+: H + H2O: H2O + sepiapterin: C9H10N5O3 <-> ammonia: H3N + xanthopterin-B2: C9H10N4O4  (CCO-CYTOSOL)

349. Aliphatic-amine oxidase (AMINEOXID-RXN)
   an aliphatic amine: CH5NR + H2O: H2O + oxygen: O2 <-> an aldehyde: CHOR + ammonia: H3N + hydrogen peroxide: H2O2 + H+: H  (CCO-CYTOSOL)

350. D-amino-acid oxidase (D-AMINO-ACID-OXIDASE-RXN)
   oxygen: O2 + H2O: H2O + a D-amino acid: C2H4NO2R <-> ammonia: H3N + hydrogen peroxide: H2O2 + a 2-oxo acid: C2O3R  (CCO-CYTOSOL)

351. Ethanolamine:oxygen oxidoreductase (deaminating) (ETHANOLAMINE-OXIDASE-RXN)
   oxygen: O2 + H2O: H2O + ethanolamine: C2H8NO <-> H+: H + ammonia: H3N + hydrogen peroxide: H2O2 + glycolaldehyde: C2H4O2  (CCO-CYTOSOL)

352. L-amino-acid oxidase (L-AMINO-ACID-OXIDASE-RXN)
   oxygen: O2 + H2O: H2O + a standard alpha amino acid: C2H4NO2R <-> ammonia: H3N + hydrogen peroxide: H2O2 + a 2-oxo acid: C2O3R  (CCO-CYTOSOL)

353. L-Glutamate:oxygen oxidoreductase (deaminating) (L-GLUTAMATE-OXIDASE-RXN)
   oxygen: O2 + H2O: H2O + L-glutamate: C5H8NO4 <-> H+: H + ammonia: H3N + hydrogen peroxide: H2O2 + 2-oxoglutarate: C5H4O5  (CCO-CYTOSOL)

354. lysyl oxidase (PROTEIN-LYSINE-6-OXIDASE-RXN)
   oxygen: O2 + H2O: H2O + a protein L-lysine: C6H12N2OProtein2 <-> ammonia: H3N + hydrogen peroxide: H2O2 + a protein L-allysine: C6H11NO2Protein2  (CCO-CYTOSOL)

355. D-alanine:oxygen oxidoreductase (deaminating) (RXN-8672)
   D-alanine: C3H7NO2 + H2O: H2O + oxygen: O2 <-> H+: H + pyruvate: C3H3O3 + ammonia: H3N + hydrogen peroxide: H2O2  (CCO-CYTOSOL)

356. CAO (ambiguous) (RXN-9597)
   a primary amine: H2NR + H2O: H2O + oxygen: O2 <-> an aldehyde: CHOR + ammonia: H3N + hydrogen peroxide: H2O2  (CCO-CYTOSOL)

357. RXN-9599
   a diamine: + H2O: H2O + oxygen: O2 <-> a monoamine: CH3NR1R2 + ammonia: H3N + hydrogen peroxide: H2O2  (CCO-CYTOSOL)

358. amine dehydrogenase (cytochrome c) (AMINE-DEHYDROGENASE-RXN)
   an aliphatic amine: CH5NR + H2O: H2O + an oxidized electron acceptor: <-> an aldehyde: CHOR + ammonia: H3N + a reduced electron acceptor: H2an oxidized electron acceptor  (CCO-CYTOSOL)

359. aralkylamine dehydrogenase (azurin) (ARALKYLAMINE-DEHYDROGENASE-RXN)
   an arylamine: + H2O: H2O + an oxidized electron acceptor: <-> an aldehyde: CHOR + ammonia: H3N + a reduced electron acceptor: H2an oxidized electron acceptor  (CCO-CYTOSOL)

360. D-amino-acid dehydrogenase (DAADEHYDROG-RXN)
   a D-amino acid: C2H4NO2R + H2O: H2O + an oxidized electron acceptor: <-> a 2-oxo acid: C2O3R + ammonia: H3N + a reduced electron acceptor: H2an oxidized electron acceptor  (CCO-CYTOSOL)

361. 1.7.2.2-RXN (_1.7.2.2-RXN)
   ammonia: H3N + 2 H2O: H2O + 6 an oxidized cytochrome c: <-> nitrite: NO2 + 6 a reduced cytochrome c: + 7 H+: H  (CCO-CYTOSOL)

362. D-mannitol:ferricytochrome-c 2-oxidoreductase (MANNITOL-DEHYDROGENASE-CYTOCHROME-RXN)
   an oxidized cytochrome c: + D-mannitol: C6H14O6 <-> D-fructose: C6H12O6 + a reduced cytochrome c:  (CCO-CYTOSOL)

363. 1.10.2.2-RXN (_1.10.2.2-RXN)
   2 an oxidized cytochrome c: + a ubiquinol: C14H19O4R <-> 2 a reduced cytochrome c: + a ubiquinone: C14H17O4R  (CCO-CYTOSOL)

364. apocytochrome c peroxidase (CYTOCHROME-C-PEROXIDASE-RXN)
   hydrogen peroxide: H2O2 + 2 a reduced cytochrome c: <-> 2 H2O: H2O + 2 an oxidized cytochrome c:  (CCO-CYTOSOL)

365. 1.7.2.3-RXN (_1.7.2.3-RXN)
   trimethylamine: C3H10N + 2 an oxidized cytochrome c: + H2O: H2O <-> trimethylamine N-oxide: C3H9NO + 2 a reduced cytochrome c: + 2 H+: H  (CCO-CYTOSOL)

366. ferrocytochrome-c:Fe3+ oxidoreductase (IRON--CYTOCHROME-C-REDUCTASE-RXN)
   Fe3+: Fe + a reduced cytochrome c: <-> Fe2+: Fe + an oxidized cytochrome c:  (CCO-CYTOSOL)

367. RXN-9472
   Fe2+: Fe + nicotianamine: C12H21N3O6 <-> Fe(II)-NA:  (CCO-CYTOSOL)

368. RXN-11229
   oleate: C18H33O2 + ethanol: C2H6O <-> H+: H + eicosenoate: C20H37O2 + OH-: HO  (CCO-CYTOSOL)

369. RXN-11233
   eicosenoate: C20H37O2 + H2O: H2O <-> lesquerolate: C20H37O3 + H2: H2  (CCO-CYTOSOL)

370. RXN-11232
   lesquerolate: C20H37O3 + ethanol: C2H6O <-> auricolate: C22H39O3 + H2O: H2O + H2: H2  (CCO-CYTOSOL)

371. RXN-11235
   densipolate: C18H31O3 + 2 ethanol: C2H6O <-> auricolate: C22H39O3 + 2 H2O: H2O  (CCO-CYTOSOL)

372. RXN-10988
   3 2,3-dihydroxybenzoate: C7H5O4 + 2 L-threonine: C4H9NO3 + norspermidine: C6H20N3 <-> vibriobactin: C35H39N5O11 + 7 H2O: H2O  (CCO-CYTOSOL)

373. RXN-11131
   ginsenoside Rb1: C54H92O23 + H2O: H2O <-> gypenoside XVII: C48H82O18 + beta-D-glucose: C6H12O6  (CCO-CYTOSOL)

374. RXN-11134
   gypenoside XVII: C48H82O18 + H2O: H2O <-> ginsenoside F2: C42H72O13 + beta-D-glucose: C6H12O6  (CCO-CYTOSOL)

375. Pyranose:oxygen 2-oxidoreductase (PYRANOSE-OXIDASE-RXN)
   beta-D-glucose: C6H12O6 + oxygen: O2 <-> 2-dehydro-D-glucose: C6H10O6 + hydrogen peroxide: H2O2  (CCO-CYTOSOL)

376. alcohol oxidase (ALCOHOL-OXIDASE-RXN)
   a primary alcohol: HOR + oxygen: O2 <-> hydrogen peroxide: H2O2 + an aldehyde: CHOR  (CCO-CYTOSOL)

377. ALR 1 (ALCOHOL-DEHYDROGENASE-NADPORNOP+-RXN)
   an alcohol: HOR + NADP+: C21H25N7O17P3 <-> an aldehyde: CHOR + NADPH: C21H26N7O17P3 + H+: H  (CCO-CYTOSOL)

378. MDH (RXN-11332)
   a primary alcohol: HOR + 2 an oxidized cytochrome cL: <-> an aldehyde: CHOR + 2 a reduced cytochrome cL:  (CCO-CYTOSOL)

379. alcohol dehydrogenase (cytochrome c) (RXN-11333)
   a primary alcohol: HOR + 2 an oxidized cytochrome c550: <-> an aldehyde: CHOR + 2 a reduced cytochrome c550:  (CCO-CYTOSOL)

380. ADHIIB (RXN-11335)
   a primary alcohol: HOR + an oxidized azurin: <-> an aldehyde: CHOR + a reduced azurin:  (CCO-CYTOSOL)

381. alkan-1-ol dehydrogenase (acceptor) (ALKAN-1-OL-DEHYDROGENASE-ACCEPTOR-RXN)
   a primary alcohol: HOR + an oxidized electron acceptor: <-> a reduced electron acceptor: H2an oxidized electron acceptor + an aldehyde: CHOR  (CCO-CYTOSOL)

382. aldehyde oxidase (ALDEHYDE-OXIDASE-RXN)
   oxygen: O2 + H2O: H2O + an aldehyde: CHOR <-> hydrogen peroxide: H2O2 + an acid: CO2R  (CCO-CYTOSOL)

383. 1.2.7.5-RXN (_1.2.7.5-RXN)
   an aldehyde: CHOR + H2O: H2O + 2 an oxidized ferredoxin: <-> an acid: CO2R + 2 H+: H + 2 a reduced ferredoxin:  (CCO-CYTOSOL)

384. 2.7.1.61-RXN (_2.7.1.61-RXN)
   a D-hexose: C6H12O6 + an acyl phosphate: CO5RP <-> a D-hexose-phosphate: + an acid: CO2R  (CCO-CYTOSOL)

385. 3.5.1.81-RXN (_3.5.1.81-RXN)
   H2O: H2O + an N-acyl-D-amino acid: C3H3NO3R2 <-> a D-amino acid: C2H4NO2R + an acid: CO2R  (CCO-CYTOSOL)

386. 6.2.1.19-RXN (_6.2.1.19-RXN)
   a protein: + an acid: CO2R + ATP: C10H13N5O13P3 <-> an acyl-protein thioester: + diphosphate: HO7P2 + AMP: C10H12N5O7P  (CCO-CYTOSOL)

387. 2.7.4.10-RXN (_2.7.4.10-RXN)
   a nucleoside triphosphate: C5H8O13RP3 + AMP: C10H12N5O7P <-> a nucleoside diphosphate: C5H8O10RP2 + ADP: C10H12N5O10P2  (CCO-CYTOSOL)

388. 1.3.99.15-RXN (_1.3.99.15-RXN)
   benzoyl-CoA: C28H36N7O17P3S + a reduced electron acceptor: H2an oxidized electron acceptor + 2 ATP: C10H13N5O13P3 + 2 H2O: H2O <-> cyclohex-1,5-diene-1-carboxyl-CoA: C28H38N7O17P3S + an oxidized electron acceptor: + 2 ADP: C10H12N5O10P2 + 2 phosphate: HO4P  (CCO-CYTOSOL)

389. 1.8.98.2-RXN (_1.8.98.2-RXN)
   peroxiredoxin-(S-hydroxy-S-oxocysteine): C4H6N2O4R2S + ATP: C10H13N5O13P3 + a protein dithiol: H2R1Protein2R2R3S2 <-> peroxiredoxin-(S-hydroxycysteine): C4H6N2O3R2S + ADP: C10H12N5O10P2 + phosphate: HO4P + a protein disulfide: R1Protein2R2R3S2  (CCO-CYTOSOL)

390. 2.4.1.113-RXN (_2.4.1.113-RXN)
   ADP-D-glucose: C16H23N5O15P2 + a protein: <-> alpha-D-glucosyl-protein: C6H11O6Protein + ADP: C10H12N5O10P2  (CCO-CYTOSOL)

391. 2.4.1.213-RXN (_2.4.1.213-RXN)
   sn-glycerol-3-phosphate: C3H7O6P + ADP-D-glucose: C16H23N5O15P2 <-> H+: H + ADP: C10H12N5O10P2 + 2-(beta-D-glucosyl)-sn-glycerol-3-phosphate: C9H17O11P  (CCO-CYTOSOL)

392. 1-PHOSPHATIDYLINOSITOL-3-KINASE-RXN (_1-PHOSPHATIDYLINOSITOL-3-KINASE-RXN)
   an L-1-phosphatidyl-inositol: C11H17O13R2P + ATP: C10H13N5O13P3 <-> a 1-phosphatidyl-1D-myo-inositol 3-phosphate: C11H18O16R2P2 + ADP: C10H12N5O10P2  (CCO-CYTOSOL)

393. 1-PHOSPHATIDYLINOSITOL-KINASE-RXN (_1-PHOSPHATIDYLINOSITOL-KINASE-RXN)
   an L-1-phosphatidyl-inositol: C11H17O13R2P + ATP: C10H13N5O13P3 <-> a 1-phosphatidyl-1D-myo-inositol 4-phosphate: C11H18O16R2P2 + ADP: C10H12N5O10P2  (CCO-CYTOSOL)

394. 1PFRUCTPHOSN-RXN (_1PFRUCTPHOSN-RXN)
   ATP: C10H13N5O13P3 + fructose-1-phosphate: C6H11O9P <-> 2 H+: H + ADP: C10H12N5O10P2 + fructose-1,6-bisphosphate: C6H10O12P2  (CCO-CYTOSOL)

395. 2.7.1.127-RXN (_2.7.1.127-RXN)
   D-myo-inositol (1,4,5)-trisphosphate: C6H9O15P3 + ATP: C10H13N5O13P3 <-> 2 H+: H + D-myo-inositol (1,3,4,5)-tetrakisphosphate: C6H8O18P4 + ADP: C10H12N5O10P2  (CCO-CYTOSOL)

396. 2.7.1.133-RXN (_2.7.1.133-RXN)
   D-myo-inositol (1,3,4)-trisphosphate: C6H9O15P3 + ATP: C10H13N5O13P3 <-> 2 H+: H + D-myo-inositol (1,3,4,6)-tetrakisphosphate: C6H8O18P4 + ADP: C10H12N5O10P2  (CCO-CYTOSOL)

397. 2.7.1.134-RXN (_2.7.1.134-RXN)
   D-myo-inositol (3,4,5,6)-tetrakisphosphate: C6H8O18P4 + ATP: C10H13N5O13P3 <-> 2 H+: H + D-myo-inositol (1,3,4,5,6)-pentakisphosphate: C6H7O21P5 + ADP: C10H12N5O10P2  (CCO-CYTOSOL)

398. 2.7.1.139-RXN (_2.7.1.139-RXN)
   D-myo-inositol (1,3,4)-trisphosphate: C6H9O15P3 + ATP: C10H13N5O13P3 <-> 2 H+: H + D-myo-inositol (1,3,4,5)-tetrakisphosphate: C6H8O18P4 + ADP: C10H12N5O10P2  (CCO-CYTOSOL)

399. 2.7.1.140-RXN (_2.7.1.140-RXN)
   D-myo-inositol (1,3,4,6)-tetrakisphosphate: C6H8O18P4 + ATP: C10H13N5O13P3 <-> 2 H+: H + D-myo-inositol (1,3,4,5,6)-pentakisphosphate: C6H7O21P5 + ADP: C10H12N5O10P2  (CCO-CYTOSOL)

400. 2.7.1.145-RXN (_2.7.1.145-RXN)
   a deoxynucleoside: C5H9O3a nucleobase + ATP: C10H13N5O13P3 <-> a 2'-deoxyribonucleoside monophosphate: C5H10O6RP + ADP: C10H12N5O10P2  (CCO-CYTOSOL)

401. 2.7.1.148-RXN (_2.7.1.148-RXN)
   4-(cytidine 5'-diphospho)-2-C-methyl-D-erythritol: C14H23N3O14P2 + ATP: C10H13N5O13P3 <-> 2 H+: H + 2-phospho-4-(cytidine 5'-diphospho)-2-C-methyl-D-erythritol: C14H22N3O17P3 + ADP: C10H12N5O10P2  (CCO-CYTOSOL)

402. 2.7.1.149-RXN (_2.7.1.149-RXN)
   a 1-phosphatidyl-1D-myo-inositol 5-phosphate: C11H18O16R2P2 + ATP: C10H13N5O13P3 <-> a 1-phosphatidyl-1D-myo-inositol 4,5-bisphosphate: C11H19O19R2P3 + ADP: C10H12N5O10P2  (CCO-CYTOSOL)

403. 2.7.1.150-RXN (_2.7.1.150-RXN)
   a 1-phosphatidyl-1D-myo-inositol 3-phosphate: C11H18O16R2P2 + ATP: C10H13N5O13P3 <-> 1-phosphatidyl-1D-myo-inositol 3,5-bisphosphate: C11H19O19R2P3 + ADP: C10H12N5O10P2  (CCO-CYTOSOL)

404. 2.7.1.151-RXN (_2.7.1.151-RXN)
   D-myo-inositol (1,4,5)-trisphosphate: C6H9O15P3 + ATP: C10H13N5O13P3 <-> 2 H+: H + D-myo-inositol (1,4,5,6)-tetrakisphosphate: C6H8O18P4 + ADP: C10H12N5O10P2  (CCO-CYTOSOL)

405. 2.7.1.153-RXN (_2.7.1.153-RXN)
   a 1-phosphatidyl-1D-myo-inositol 4,5-bisphosphate: C11H19O19R2P3 + ATP: C10H13N5O13P3 <-> 1-phosphatidyl-1D-myo-inositol 3,4,5-trisphosphate: C11H20O22R2P4 + ADP: C10H12N5O10P2  (CCO-CYTOSOL)

406. 2.7.1.154-RXN (_2.7.1.154-RXN)
   a 1-phosphatidyl-1D-myo-inositol 4-phosphate: C11H18O16R2P2 + ATP: C10H13N5O13P3 <-> a 1-phosphatidyl-1D-myo-inositol 3,4-bisphosphate: C11H19O19R2P3 + ADP: C10H12N5O10P2  (CCO-CYTOSOL)

407. 2.7.1.157-RXN (_2.7.1.157-RXN)
   ATP: C10H13N5O13P3 + N-acetyl-alpha-D-galactosamine: C8H15NO6 <-> 2 H+: H + ADP: C10H12N5O10P2 + N-acetyl-alpha-D-galactosamine 1-phosphate: C8H14NO9P  (CCO-CYTOSOL)

408. 2.7.1.68-RXN (_2.7.1.68-RXN)
   a 1-phosphatidyl-1D-myo-inositol 4-phosphate: C11H18O16R2P2 + ATP: C10H13N5O13P3 <-> a 1-phosphatidyl-1D-myo-inositol 4,5-bisphosphate: C11H19O19R2P3 + ADP: C10H12N5O10P2  (CCO-CYTOSOL)

409. 2.7.1.88-RXN (_2.7.1.88-RXN)
   dihydrostreptomycin 6-phosphate: C21H43N7O15P + ATP: C10H13N5O13P3 <-> 2 H+: H + dihydrostreptomycin 3'-alpha-6-bisphosphate: C21H42N7O18P2 + ADP: C10H12N5O10P2  (CCO-CYTOSOL)

410. 5-DEHYDRO-2-DEOXYGLUCONOKINASE-RXN (_5-DEHYDRO-2-DEOXYGLUCONOKINASE-RXN)
   5-dehydro-2-deoxy-D-gluconate: C6H9O6 + ATP: C10H13N5O13P3 <-> 2 H+: H + 5-dehydro-2-deoxy-D-gluconate 6-phosphate: C6H8O9P + ADP: C10H12N5O10P2  (CCO-CYTOSOL)